One subsystem of TMFA_model (ankueken/SCC), a genome-scale metabolic model of Escherichia coli str. K-12 substr. MG1655: 25 reactions and 22 genes.

1. phosphoribosylaminoimidazole carboxylase (mutase rxn), EC 5.4.99.18
   5-amino-1-(5-phospho-D-ribosyl)imidazole-4-carboxylate ⇌ 5-phosphoribosyl-5-carboxyaminoimidazole + H+  (cytosol)
   Genes: purE [b0523]

2. aspartate carbamoyltransferase, EC 2.1.3.2
   L-Aspartate + Carbamoyl phosphate → N-Carbamoyl-L-aspartate + 2 H+ + Phosphate  (cytosol)
   Genes: (pyrI [b4244] and pyrB [b4245]) or pyrB [b4245]

3. dihydroorotase, EC 3.5.2.3
   (S)-Dihydroorotate + H2O ⇌ N-Carbamoyl-L-aspartate + H+  (cytosol)
   Genes: pyrC [b1062]

4. CTP synthase (glutamine), EC 6.3.4.2
   ATP + L-Glutamine + H2O + UTP → ADP + CTP + L-Glutamate + 2 H+ + Phosphate  (cytosol)
   Genes: pyrG [b2780]

5. dihydoorotic acid dehydrogenase (quinone8), EC 1.3.3.1
   (S)-Dihydroorotate + Ubiquinone-8 → Orotate + Ubiquinol-8  (cytosol)
   Genes: pyrD [b0945]

6. orotate phosphoribosyltransferase, EC 2.4.2.10
   Orotidine 5'-phosphate + Diphosphate ⇌ Orotate + 5-Phospho-alpha-D-ribose 1-diphosphate  (cytosol)
   Genes: pyrE [b3642]

7. glutamine phosphoribosyldiphosphate amidotransferase, EC 2.4.2.14
   L-Glutamine + H2O + 5-Phospho-alpha-D-ribose 1-diphosphate → L-Glutamate + Diphosphate + 5-Phospho-beta-D-ribosylamine  (cytosol)
   Genes: purF [b2312]

8. phosphoribosylglycinamide synthase, EC 6.3.4.13
   ATP + Glycine + 5-Phospho-beta-D-ribosylamine ⇌ ADP + N1-(5-Phospho-D-ribosyl)glycinamide + H+ + Phosphate  (cytosol)
   Genes: purD [b4005]

9. phosphoribosylglycinamide formyltransferase, EC 2.1.2.2
   10-Formyltetrahydrofolate + N1-(5-Phospho-D-ribosyl)glycinamide ⇌ N2-Formyl-N1-(5-phospho-D-ribosyl)glycinamide + H+ + 5,6,7,8-Tetrahydrofolate  (cytosol)
   Genes: purN [b2500]

10. phosphoribosylformylglycinamidine synthase, EC 6.3.5.3
   ATP + N2-Formyl-N1-(5-phospho-D-ribosyl)glycinamide + L-Glutamine + H2O → ADP + 2-(Formamido)-N1-(5-phospho-D-ribosyl)acetamidine + L-Glutamate + H+ + Phosphate  (cytosol)
   Genes: purL [b2557]

11. phosphoribosylaminoimidazole synthase, EC 6.3.3.1
   ATP + 2-(Formamido)-N1-(5-phospho-D-ribosyl)acetamidine → ADP + 5-amino-1-(5-phospho-D-ribosyl)imidazole + H+ + Phosphate  (cytosol)
   Genes: purM [b2499]

12. phosphoribosylaminoimidazole carboxylase, EC 6.3.4.18
   5-amino-1-(5-phospho-D-ribosyl)imidazole + ATP + Bicarbonate → 5-phosphoribosyl-5-carboxyaminoimidazole + ADP + 2 H+ + Phosphate  (cytosol)
   Genes: purK [b0522]

13. phosphoribosylaminoimidazolecarboxamide formyltransferase, EC 2.1.2.3
   10-Formyltetrahydrofolate + 5-Amino-1-(5-Phospho-D-ribosyl)imidazole-4-carboxamide ⇌ 5-Formamido-1-(5-phospho-D-ribosyl)imidazole-4-carboxamide + 5,6,7,8-Tetrahydrofolate  (cytosol)
   Genes: purH [b4006]

14. IMP cyclohydrolase, EC 3.5.4.10
   H2O + IMP ⇌ 5-Formamido-1-(5-phospho-D-ribosyl)imidazole-4-carboxamide  (cytosol)
   Genes: purH [b4006]

15. GAR transformylase-T, EC 2.1.2, 2.1.2.-
   ATP + Formate + N1-(5-Phospho-D-ribosyl)glycinamide → ADP + N2-Formyl-N1-(5-phospho-D-ribosyl)glycinamide + H+ + Phosphate  (cytosol)
   Genes: purT [b1849]

16. dihydroorotic acid (menaquinone-8), EC 1.3.3.1
   (S)-Dihydroorotate + Menaquinone 8 → Menaquinol 8 + Orotate  (cytosol)
   Genes: pyrD [b0945]

17. orotidine-5'-phosphate decarboxylase, EC 4.1.1.23
   H+ + Orotidine 5'-phosphate → CO2 + UMP  (cytosol)
   Genes: pyrF [b1281]

18. phosphoribosylaminoimidazolesuccinocarboxamide synthase, EC 6.3.2.6
   5-amino-1-(5-phospho-D-ribosyl)imidazole-4-carboxylate + L-Aspartate + ATP → (S)-2-[5-Amino-1-(5-phospho-D-ribosyl)imidazole-4-carboxamido]succinate + ADP + 2 H+ + Phosphate  (cytosol)
   Genes: purC [b2476]

19. adenylosuccinate lyase, EC 4.3.2.2
   (S)-2-[5-Amino-1-(5-phospho-D-ribosyl)imidazole-4-carboxamido]succinate ⇌ 5-Amino-1-(5-Phospho-D-ribosyl)imidazole-4-carboxamide + Fumarate  (cytosol)
   Genes: purB [b1131]

20. adenylsuccinate lyase, EC 4.3.2.2
   N6-(1,2-Dicarboxyethyl)-AMP ⇌ AMP + Fumarate  (cytosol)
   Genes: purB [b1131]

21. Fumarate dependent DHORD, EC 1.3.98.1
   (S)-Dihydroorotate + Fumarate → Orotate + Succinate  (cytosol)

22. adenylosuccinate synthase, EC 6.3.4.4
   L-Aspartate + GTP + IMP → N6-(1,2-Dicarboxyethyl)-AMP + GDP + 2 H+ + Phosphate  (cytosol)
   Genes: purA [b4177]

23. GMP reductase, EC 1.7.1.7
   GMP + 2 H+ + NADPH → IMP + NADP+ + Ammonium  (cytosol)
   Genes: guaC [b0104]

24. IMP dehydrogenase, EC 1.1.1.205
   H2O + IMP + NAD+ → H+ + NADH + Xanthosine 5'-phosphate  (cytosol)
   Genes: guaB [b2508]

25. GMP synthase, EC 6.3.5.2
   ATP + L-Glutamine + H2O + Xanthosine 5'-phosphate → AMP + L-Glutamate + GMP + H+ + Diphosphate  (cytosol)
   Genes: guaA [b2507]

Subsystem: Purine and Pyrimidine Biosynthesis